One subsystem of 2702.488 (emmamglass/bacterialvaginosis_interactions), a genome-scale metabolic model of Gardnerella vaginalis: 4 reactions and 11 genes.
The model file names no subsystems; reactions are grouped by the subsystem or pathway that their identifiers have in BiGG, VMH, KEGG or MetaCyc, so a group may be only a fragment of its pathway.
Gene identifiers with a prefix, such as tsm:ASU32_13775, appear to be sequence matches in KEGG and can belong to other species.

1. Hydrogen selenide:NADP+ oxidoreductase, EC 1.8.1.-, 1.8.1.9
   Selenite + 3 NADPH + 4 H+ <-> 3 H2O + 3 NADP + Selenide  (cytosol)
   Genes: tsm:ASU32_13775 or tac:Ta0984 or cmr:Cycma_1744 or gvg:HMPREF0421_20118

2. methaneselenol:NADP+ oxidoreductase, EC 1.8.1.9
   Methylselenic acid + 2 NADPH + 3 H+ <-> Methaneselenol + 2 H2O + 2 NADP  (cytosol)
   Genes: tsm:ASU32_13775 or tac:Ta0984 or cmr:Cycma_1744 or gvg:HMPREF0421_20118

3. ATP:selenate adenylyltransferase, EC 2.7.7.4
   Selenate + ATP <-> PPi + Adenylylselenate  (cytosol)
   Genes: azt:TSH58p_03810 or abq:ABAZ39_06030 or rpe:RPE_1761 or pmob:HG718_01310 or gak:X907_0578

4. 5-methyltetrahydropteroyltri-L-glutamate:L-selenohomocysteine Se-methyltransferase, EC 2.1.1.13, 2.1.1.14
   Selenohomocysteine + 5-Methyltetrahydropteroyltri-L-glutamate <-> Tetrahydropteroyltri-L-glutamate + Selenomethionine  (cytosol)
   Genes: gvh:HMPREF9231_0819 or daa:AKL17_2636

Subsystem: Selenocompound metabolism